Terpenoid backbone biosynthesis - Lentilactobacillus buchneri NRRL B-30929
KEGG pathway lbh00900
Organism: Lentilactobacillus buchneri NRRL B-30929 (Prokaryotes > Bacteria > Bacilli > Lentilactobacillus)
Derived from the reference map by orthology, which does not show that the pathway is active here.
Class: Metabolism > Metabolism of terpenoids and polyketides

[C10-C20 isoprenoid biosynthesis, bacteria (module M00364, complete in this genome)]
1. Dimethylallyl diphosphate + Isopentenyl diphosphate => Geranyl diphosphate. Dimethylallyl diphosphate + Isopentenyl diphosphate <=> Diphosphate + Geranyl diphosphate (R01658, EC 2.5.1.1). Catalysed by geranylgeranyl diphosphate synthase, type II: Lbuc_1145.
2. Geranyl diphosphate + Isopentenyl diphosphate => trans,trans-Farnesyl diphosphate. Geranyl diphosphate + Isopentenyl diphosphate <=> Diphosphate + trans,trans-Farnesyl diphosphate (R02003, EC 2.5.1.10). Catalysed by geranylgeranyl diphosphate synthase, type II: Lbuc_1145.
3. trans,trans-Farnesyl diphosphate + Isopentenyl diphosphate => Geranylgeranyl diphosphate. trans,trans-Farnesyl diphosphate + Isopentenyl diphosphate <=> Diphosphate + Geranylgeranyl diphosphate (R02061, EC 2.5.1.29). Catalysed by geranylgeranyl diphosphate synthase, type II: Lbuc_1145.

[C5 isoprenoid biosynthesis, mevalonate pathway (module M00095, partly present)]
1. Acetyl-CoA <=> Acetoacetyl-CoA. 2 Acetyl-CoA <=> CoA + Acetoacetyl-CoA (R00238, EC 2.3.1.9). Catalysed by acetyl-CoA C-acetyltransferase: Lbuc_2067, Lbuc_2177.
2. Acetoacetyl-CoA + Acetyl-CoA => (S)-3-Hydroxy-3-methylglutaryl-CoA. (S)-3-Hydroxy-3-methylglutaryl-CoA + CoA <=> Acetyl-CoA + H2O + Acetoacetyl-CoA (R01978, EC 2.3.3.10). Catalysed by hydroxymethylglutaryl-CoA synthase: Lbuc_0961.
3. (S)-3-Hydroxy-3-methylglutaryl-CoA => (R)-Mevalonate. Reaction R02082. No gene is listed for this step.
4. (R)-Mevalonate => (R)-5-Phosphomevalonate. ATP + (R)-Mevalonate <=> ADP + (R)-5-Phosphomevalonate (R02245, EC 2.7.1.36). Catalysed by mevalonate kinase: Lbuc_1068.
5. (R)-5-Phosphomevalonate => (R)-5-Diphosphomevalonate. ATP + (R)-5-Phosphomevalonate <=> ADP + (R)-5-Diphosphomevalonate (R03245, EC 2.7.4.2). Catalysed by phosphomevalonate kinase: Lbuc_1066.
6. (R)-5-Diphosphomevalonate => Isopentenyl diphosphate. ATP + (R)-5-Diphosphomevalonate <=> ADP + Orthophosphate + Isopentenyl diphosphate + CO2 (R01121, EC 4.1.1.33). Catalysed by diphosphomevalonate decarboxylase: Lbuc_1067.
7. Isopentenyl diphosphate <=> Dimethylallyl diphosphate (R01123, EC 5.3.3.2). Catalysed by isopentenyl-diphosphate Delta-isomerase: Lbuc_1065.

[Further reactions]
(S)-3-Hydroxy-3-methylglutaryl-CoA <=> (R)-Mevalonate. (R)-Mevalonate + CoA + 2 NAD+ <=> (S)-3-Hydroxy-3-methylglutaryl-CoA + 2 NADH + 2 H+ (R02081, EC 1.1.1.88). Catalysed by hydroxymethylglutaryl-CoA reductase: Lbuc_1608.
4-(Cytidine 5'-diphospho)-2-C-methyl-D-erythritol => 2-Phospho-4-(cytidine 5'-diphospho)-2-C-methyl-D-erythritol. 4-(Cytidine 5'-diphospho)-2-C-methyl-D-erythritol + ATP <=> 2-Phospho-4-(cytidine 5'-diphospho)-2-C-methyl-D-erythritol + ADP (R05634, EC 2.7.1.148). Catalysed by 4-diphosphocytidyl-2-C-methyl-D-erythritol kinase: Lbuc_1599.
trans,trans-Farnesyl diphosphate => di-trans,poly-cis-Undecaprenyl diphosphate. trans,trans-Farnesyl diphosphate + 8 Isopentenyl diphosphate <=> di-trans,poly-cis-Undecaprenyl diphosphate + 8 Diphosphate (R06447, EC 2.5.1.31). Catalysed by undecaprenyl diphosphate synthase: Lbuc_0977.

[Modules complete in this genome]
C10-C20 isoprenoid biosynthesis, bacteria (M00364)
